One subsystem of SRR9205810.asm1 (Gibbons-Lab/2021_microbiome_course_data), a genome-scale metabolic model of an organism or community that the file does not name: 4 reactions and 2 genes.
The model file names no subsystems; reactions are grouped by the subsystem or pathway that their identifiers have in BiGG, VMH, KEGG or MetaCyc, so a group may be only a fragment of its pathway.

reaction | equation | compartment | EC | gene rule | PMID
GDP mannose 6 dehydrogenase | GDP-D-mannose + H2O + 2 NAD+ => GDP D mannuronate + 3 H+ + 2 NADH | cytosol | - | k141_73_50 | -
Prealginate biosynthesis from KT2440 | 5 GDP D mannuronate [cytosol] + H2O [cytosol] => 5 GDP [cytosol] + 5 H+ [periplasm] + Prealginate KT2440 beta 1 4 linked copolymers of beta D mannuronic acid 5 units [periplasm] | several | - | - | -
O Acetylation of Alginate  5 units   acetyl coa dependent | 5 Acetyl-CoA [cytosol] + Prealginate KT2440 beta 1 4 linked copolymers of beta D mannuronic acid 5 units [periplasm] => Alginate 5 units of D mannuronate completelly acetylated [periplasm] + 5 CoA [cytosol] | several | - | k141_61_210 | -
Alginate secretion  AlgE dependent | Alginate 5 units of D mannuronate completelly acetylated [periplasm] => Alginate 5 units of D mannuronate completelly acetylated [extracellular space] | several | - | - | -

Genes: k141_61_210, k141_73_50

Subsystem: Alginate biosynthesis